BPE_RA9 (Devlin-Moyer/macaw): Calvin-Benson-Bassham cycle
Organism: an organism or community that the file does not name
7 reactions and 6 genes.

1. phosphoglycerate kinase;3-phosphoglycerate kinase (PHOSGLYPHOS-RXN), EC 2.7.2.3
   ATP + 3-phospho-D-glycerate <=> ADP + 3-phospho-D-glyceroyl-phosphate  (system)
   Genes: BP0801 or BP1001

2. fructose 1,6-bisphosphatase;fructose-1,6-bisphosphatase;fructose-1,6-biphosphate phosphatase (F16BDEPHOS-RXN), EC 3.1.3.11
   fructose 1,6-bisphosphate + H2O => beta-D-fructofuranose 6-phosphate + phosphate  (system)
   Genes: BP0868

3. transketolase;D-fructose 6-phosphate:D-glyceraldehyde-3-phosphate glycolaldehydetransferase (2TRANSKETO-RXN), EC 2.2.1.1
   D-erythrose 4-phosphate + D-xylulose 5-phosphate <=> beta-D-fructofuranose 6-phosphate + D-glyceraldehyde 3-phosphate  (system)
   Genes: BP0999

4. triosephosphate isomerase;triose-phosphate isomerase;D-glyceraldehyde-3-phosphate aldose-ketose-isomerase;triose phosphate isomerase (TRIOSEPISOMERIZATION-RXN), EC 5.3.1.1
   D-glyceraldehyde 3-phosphate <=> glycerone phosphate  (system)
   Genes: BP0801

5. sedoheptulose-7-phosphate:D-glyceraldehyde-3-phosphate glycoaldehyde transferase;transketolase (1TRANSKETO-RXN), EC 2.2.1.1
   Sedoheptulose7-phosphate + D-glyceraldehyde 3-phosphate <=> ribose-5-phosphate + D-xylulose 5-phosphate  (system)
   Genes: BP0999

6. ribose-5-phosphate isomerase A;ribose 5-phosphate isomerase (RIB5PISOM-RXN), EC 5.3.1.6
   ribose-5-phosphate <=> D-ribulose 5-phosphate  (system)
   Genes: BP2339

7. ribulose phosphate 3-epimerase;ribulose-phosphate 3-epimerase;pentose-5-phosphate 3-epimerase (RIBULP3EPIM-RXN), EC 5.1.3.1
   D-ribulose 5-phosphate <=> D-xylulose 5-phosphate  (system)
   Genes: BP3266

Genes: BP0801, BP1001, BP0999, BP3266, BP2339, BP0868